Cardiolipin Biosynthesis CL(20:4(5Z,8Z,11Z,14Z)/18:4(6Z,9Z,12Z,15Z)/20:3(11Z,14Z,17Z)/18:1(9Z)) (SMP0244375)

Organism: Homo sapiens
Category: Metabolite Pathway / Metabolic

Summary:
Cardiolipin (CL) is an important component of the inner mitochondrial membrane where it constitutes about 20% of the total lipid composition. It is essential for the optimal function of numerous enzymes that are involved in mitochondrial energy metabolism (Wikipedia). Cardiolipin biosynthesis occurs mainly in the mitochondria, but there also exists an alternative synthesis route for CDP-diacylglycerol that takes place in the endoplasmic reticulum. This second route may supplement this pathway. All membrane-localized enzymes are coloured dark green in the image. First, dihydroxyacetone phosphate (or glycerone phosphate) from glycolysis is used by the cytosolic enzyme glycerol-3-phosphate dehydrogenase [NAD(+)] to synthesize sn-glycerol 3-phosphate. Second, the mitochondrial outer membrane enzyme glycerol-3-phosphate acyltransferase esterifies an acyl-group to the sn-1 position of sn-glycerol 3-phosphate to form 1-acyl-sn-glycerol 3-phosphate (lysophosphatidic acid or LPA). Third, the enzyme 1-acyl-sn-glycerol-3-phosphate acyltransferase converts LPA into phosphatidic acid (PA or 1,2-diacyl-sn-glycerol 3-phosphate) by esterifying an acyl-group to the sn-2 position of the glycerol backbone. PA is then transferred to the inner mitochondrial membrane to continue cardiolipin synthesis. Fourth, magnesium-dependent phosphatidate cytidylyltransferase catalyzes the conversion of PA into CDP-diacylglycerol. Fifth, CDP-diacylglycerol--glycerol-3-phosphate 3-phosphatidyltransferase synthesizes phosphatidylglycerophosphate (PGP). Sixth, phosphatidylglycerophosphatase and protein-tyrosine phosphatase dephosphorylates PGP to form phosphatidylglycerol (PG). Last, cardiolipin synthase catalyzes the synthesis of cardiolipin by transferring a phosphatidyl group from a second CDP-diacylglycerol to PG. It requires a divalent metal cation cofactor.

Proteins:
Glycerol-3-phosphate dehydrogenase [NAD(+)], cytoplasmic (GPD1, P21695); 1-Acyl-sn-glycerol-3-phosphate acyltransferase epsilon (AGPAT5, Q9NUQ2); Phosphatidate cytidylyltransferase 2 (CDS2, O95674); CDP-diacylglycerol--glycerol-3-phosphate 3-phosphatidyltransferase, mitochondrial (PGS1, Q32NB8); Phosphatidylglycerophosphatase and protein-tyrosine phosphatase 1 (PTPMT1, Q8WUK0); Cardiolipin synthase (CRLS1, Q9UJA2); Glycerol-3-phosphate acyltransferase

Genes in the diagram:
GPAM

Metabolites:
Arachidonyl-CoA; Coenzyme A; Cytidine monophosphate; Cytidine triphosphate; Dihydroxyacetone phosphate; Glycerol 3-phosphate; Hydrogen Ion; LysoPA(20:4(5Z,8Z,11Z,14Z)/0:0); NAD; NADH; PA(20:4(5Z,8Z,11Z,14Z)/18:4(6Z,9Z,12Z,15Z)); PG(16:0/16:0); Phosphate; Pyrophosphate; Stearidonoyl-CoA; Water

Reactions among these elements:
1. Dihydroxyacetone phosphate + NADH => Glycerol 3-phosphate + NAD; catalysed by Glycerol-3-phosphate dehydrogenase [NAD(+)], cytoplasmic (GPD1)
2. Arachidonyl-CoA + Glycerol 3-phosphate => Coenzyme A + LysoPA(20:4(5Z,8Z,11Z,14Z)/0:0); catalysed by Glycerol-3-phosphate acyltransferase (GPAM)

References:
PMID 16678169, PMID 21173190, PMID 22409430, PMID 16460752, PMID 24549054, PMID 7772607, PMID 14702039, PMID 17974005